Pathway: Lysine degradation - Chlamydia trachomatis L2/434/Bu(f)
KEGG pathway ctlf00310
Organism: Chlamydia trachomatis L2/434/Bu(f) (Prokaryotes > Bacteria > Chlamydiota > Chlamydia)
The steps and any description are KEGG's general ones. This genome's genes are matched to them by orthology.
Class: Metabolism > Amino acid metabolism

[Reactions]
[Dihydrolipoyllysine-residue succinyltransferase] S-glutaryldihydrolipoyllysine => Glutaryl-CoA. Glutaryl-CoA + Enzyme N6-(dihydrolipoyl)lysine <=> CoA + [Dihydrolipoyllysine-residue succinyltransferase] S-glutaryldihydrolipoyllysine (R02571, EC 2.3.1.61). Catalysed by 2-oxoglutarate dehydrogenase E2 component (dihydrolipoamide succinyltransferase): CTLFINAL_01645, CTLFINAL_03425.
Enzyme N6-(dihydrolipoyl)lysine => Enzyme N6-(lipoyl)lysine. Enzyme N6-(dihydrolipoyl)lysine + NAD+ <=> Enzyme N6-(lipoyl)lysine + NADH + H+ (R07618, EC 1.8.1.4). Catalysed by dihydrolipoyl dehydrogenase: CTLFINAL_04275.
